adenine salvage in an organism or community that the file does not name
Subsystem of SRR22360818_bin.14 (ParkinsonLab/Chicken_microbiome), a genome-scale metabolic model of an organism or community that the file does not name. It holds 7 reactions and 1 gene.
The model file names no subsystems; reactions are grouped by the subsystem or pathway that their identifiers have in BiGG, VMH, KEGG or MetaCyc, so a group may be only a fragment of its pathway.

1. AMP:diphosphate phospho-D-ribosyltransferase (rxn00139_c0), EC 2.4.2.8
   PRPP + Adenine => AMP + H+ + PPi  (cytosol)
   Genes: k141_2804_500_1033

2. IMP:diphosphate phospho-D-ribosyltransferase (rxn00836_c0), EC 2.4.2.8
   PRPP + HYXN => H+ + PPi + IMP  (cytosol)
   Genes: k141_2804_500_1033

3. GMP:diphosphate 5-phospho-alpha-D-ribosyltransferase (rxn00915_c0), EC 2.4.2.8
   PRPP + Guanine => H+ + PPi + GMP  (cytosol)
   Genes: k141_2804_500_1033

4. XMP:pyrophosphate phosphoribosyltransferase (rxn01544_c0), EC 2.4.2.8
   PRPP + XAN => H+ + PPi + XMP  (cytosol)
   Genes: k141_2804_500_1033

5. 6-thioinosine 5'-monophosphate:diphosphate phospho-D-ribosyltransferase (rxn11765_c0), EC 2.4.2.8
   PRPP + Mercaptopurine <=> PPi + 6-Thioinosine 5'-monophosphate  (cytosol)
   Genes: k141_2804_500_1033

6. 6-methylthiopurine 5'-monophosphate ribonucleotide:diphosphate phospho-D-ribosyltransferase (rxn11766_c0), EC 2.4.2.8
   PRPP + 6-Methylmercaptopurine => PPi + 6-Methylthioinosine-5'-monophosphate  (cytosol)
   Genes: k141_2804_500_1033

7. 6-thioguanosine monophosphate:diphosphate phospho-D-ribosyltransferase (rxn11773_c0), EC 2.4.2.8
   PRPP + Thioguanine <=> PPi + 6-Thioguanosine monophosphate  (cytosol)
   Genes: k141_2804_500_1033